A KEGG organism pathway
Organism: Bacillus anthracis Sterne (Prokaryotes > Bacteria > Bacilli > Bacillus)
Projected from a reference pathway through KEGG orthologs, so not all of it need apply to this organism.

## Genes
* BAS4304: single-stranded-DNA-specific exonuclease RecJ [K07462; EC 3.1.-.-]
* BAS2013: single-stranded DNA-binding protein [K03111]
* BAS5326: single-stranded DNA-binding protein [K03111]
* BAS0004: DNA replication and repair protein RecF [K03629]
* BAS4198: recombination protein O [K03584]
* BAS0023: recombination protein RecR [K06187]
* BAS3629: recA protein, group I intron-containing [K03553]
* BAS4482: DNA polymerase I [K02335; EC 2.7.7.7]
* BAS4316: Holliday junction DNA helicase RuvA [K03550]
* BAS4315: Holliday junction DNA helicase RuvB [K03551; EC 5.6.2.4]
* BAS3706: ATP-dependent DNA helicase RecG [K03655; EC 5.6.2.4]
* BAS4289: helicase, putative [K03581; EC 3.1.11.5]
* BAS4498: DNA polymerase III, alpha subunit [K02337; EC 2.7.7.7]
* BAS3669: DNA polymerase III, alpha subunit, Gram-positive type [K03763; EC 2.7.7.7]
* BAS0002: DNA polymerase III, beta subunit [K02338; EC 2.7.7.7]
* BAS2499: DNA polymerase III, beta subunit [K02338; EC 2.7.7.7]
* BAS0021: DNA polymerase III, gamma and tau subunits [K02343; EC 2.7.7.7]
* BAS4222: conserved hypothetical protein [K02340; EC 2.7.7.7]
* BAS0030: DNA polymerase III, delta prime subunit [K02341; EC 2.7.7.7]
* BAS3404: DNA polymerase III, epsilon subunit, putative [K02342; EC 2.7.7.7]
* BAS3719: primosomal protein N` [K04066; EC 5.6.2.4]

Name of this pathway: Homologous recombination - Bacillus anthracis Sterne
KEGG pathway bat03440
Class: Genetic Information Processing > Replication and repair
